One subsystem of 1736229.0 (lanl/friendlyNets), a genome-scale metabolic model of Devosia sp. Leaf64: 11 reactions and 13 genes.
The model file names no subsystems; reactions are grouped by the subsystem or pathway that their identifiers have in BiGG, VMH, KEGG or MetaCyc, so a group may be only a fragment of its pathway.

reaction | equation | compartment | EC | gene rule | PMID
N-acetylmuramate 6-phosphate hydro-lyase (N-acetyl-D-glucosamine 6-phosphate forming) | H2O + MurNAc 6-phosphate <-> D-Lactate + H+ + N-Acetyl-D-glucosamine 6-phosphate | cytosol | 4.2.1.126 | WP_062631364.1 or WP_062631226.1 | -
N-Acetyl-D-glucosamine-6-phosphate amidohydrolase | N-Acetyl-D-glucosamine 6-phosphate + H2O <-> Acetate + D-Glucosamine phosphate | cytosol | 3.5.1.25 | WP_062631065.1 | -
D-glucosamine-6-phosphate aminohydrolase (ketol isomerizing) | H2O + D-Glucosamine phosphate -> NH3 + D-fructose-6-phosphate | cytosol | 3.5.99.6 | WP_062631064.1 | -
D-Glucosamine 1-phosphate 1,6-phosphomutase | D-Glucosamine1-phosphate <-> D-Glucosamine phosphate | cytosol | 5.4.2.10 | WP_061909382.1 | -
N-Acetyl-D-glucosamine 6-phosphate 2-epimerase | N-Acetyl-D-glucosamine 6-phosphate <-> N-Acetylmannosamine 6-phosphate | cytosol | 5.1.3.9 | WP_062631222.1 | -
UDP-N-acetylmuramate:NADP+ oxidoreductase | NADP + UDP-MurNAc <-> UDP-N-acetylglucosamine enolpyruvate + NADPH + H+ | cytosol | 1.1.1.158, 1.3.1.98 | WP_062629244.1 | -
chitobiose N-acetylglucosaminohydrolase | Chitobiose + H2O -> 2 N-Acetyl-D-glucosamine | cytosol | 3.2.1.52 | WP_062631227.1 or WP_062628896.1 | -
N-acetyl-D-glucosamine 2-epimerase | N-Acetyl-D-glucosamine <-> N-Acetyl-D-mannosamine | cytosol | 2.7.1.59, 5.1.3.8 | WP_062631343.1 | -
Acetyl-CoA:D-glucosamine-1-phosphate N-acetyltransferase | D-Glucosamine1-phosphate + Acetyl-CoA -> N-Acetyl-D-glucosamine1-phosphate + CoA + H+ | cytosol | 2.3.1.157 | (WP_062630064.1 or WP_062630230.1) and (WP_062630064.1 or WP_062630230.1) | -
UTP:N-acetyl-alpha-D-glucosamine-1-phosphate uridylyltransferase | UTP + N-Acetyl-D-glucosamine1-phosphate -> PPi + UDP-N-acetylglucosamine | cytosol | 2.7.7.23 | (WP_062630064.1 or WP_062630230.1) and (WP_062630064.1 or WP_062630230.1) | -
Phosphoenolpyruvate:UDP-N-acetyl-D-glucosamine 1-carboxyvinyl-transferase | UDP-N-acetylglucosamine + Phosphoenolpyruvate -> Phosphate + UDP-N-acetylglucosamine enolpyruvate | cytosol | 2.5.1.7 | WP_062629356.1 | -

Genes: WP_062631065.1, WP_062631364.1, WP_062631226.1, WP_062631064.1, WP_062631222.1, WP_062629244.1, WP_062629356.1, WP_062631227.1, WP_062628896.1, WP_062630064.1, WP_062630230.1, WP_062631343.1, WP_061909382.1

Subsystem: Amino sugar and nucleotide sugar metabolism